methylerythritol phosphate pathway II in Flavonifractor plautii
Subsystem of YL31 (AGStecher/OMM12-Resource), a genome-scale metabolic model of Flavonifractor plautii. It holds 13 reactions and 6 genes.

- CTP + 2-C-methyl-D-erythritol4-phosphate ⇌ PPi + 4--cytidine5-diphospho-2-C-methyl-D-erythritol in the cytosol. CTP: 2-C-Methyl-D-erythritol 4-phosphate cytidylyltransferase (EC 2.7.7.60), no gene assigned.
- ATP + 4--cytidine5-diphospho-2-C-methyl-D-erythritol → H+ + ADP + 2-phospho-4--cytidine5-diphospho-2-C-methyl-D-erythritol in the cytosol. ATP:4-(Cytidine 5'-diphospho)-2-C-methyl-D-erythritol 2-phosphotransferase (EC 2.7.1.148), encoded by QQR05051_1.
- 2-phospho-4--cytidine5-diphospho-2-C-methyl-D-erythritol → CMP + 2-C-methyl-D-erythritol2-4-cyclodiphosphate in the cytosol. 2-Phospho-4-(cytidine 5'-diphospho)-2-C-methyl-D-erythritol CMP-lyase (cyclizing) (EC 4.6.1.12), encoded by QQR05991_1.
- 2-C-methyl-D-erythritol2-4-cyclodiphosphate + Protein dithiol → H2O + 1-Hydroxy-2-methyl-2-butenyl 4-diphosphate + Protein disulfide in the cytosol. (E)-4-hydroxy-3-methylbut-2-en-1-yl-diphosphate:protein-disulfide (EC 1.17.7.1, 1.17.4.3), encoded by QQR06041_1.
- H+ + NADPH + 1-Hydroxy-2-methyl-2-butenyl 4-diphosphate → H2O + NADP + Isopentenyldiphosphate in the cytosol. isopentenyl-diphosphate:NAD(P)+ oxidoreductase (EC 1.17.7.4, 1.17.1.2), encoded by QQR05994_1.
- Isopentenyldiphosphate ⇌ DMAPP in the cytosol. Isopentenyl-diphosphate delta3-delta2-isomerase (EC 5.3.3.2), no gene assigned.
- H2O + NAD + DMAPP → H+ + NADH + 1-Hydroxy-2-methyl-2-butenyl 4-diphosphate in the cytosol. 1-hydroxy-2-methyl-2-(E)-butenyl 4-diphosphate reductase (dmpp) (EC 1.17.7.4, 1.17.1.2), encoded by QQR05994_1.
- H+ + NADPH + 1-Hydroxy-2-methyl-2-butenyl 4-diphosphate → H2O + NADP + DMAPP in the cytosol. dimethyallyl diphosphate:NADP+ oxidoreductase (EC 1.17.7.4, 1.17.1.2), encoded by QQR05994_1.
- H+ + NADH + 1-Hydroxy-2-methyl-2-butenyl 4-diphosphate → H2O + NAD + Isopentenyldiphosphate in the cytosol. isopentenyl-diphosphate:NAD+ oxidoreductase (EC 1.17.7.4, 1.17.1.2), encoded by QQR05994_1.
- 2 H+ + 2-C-methyl-D-erythritol2-4-cyclodiphosphate + 2 Reducedferredoxin → H2O + 1-Hydroxy-2-methyl-2-butenyl 4-diphosphate + 2 Oxidizedferredoxin in the cytosol. (E)-4-hydroxy-3-methylbut-2-enyl-diphosphate synthase (EC 1.17.7.3), encoded by QQR06041_1.
- H+ + Pyruvate + Glyceraldehyde3-phosphate → CO2 + 1-deoxy-D-xylulose5-phosphate in the cytosol. 1-Deoxy-D-xylulose-5-phosphate pyruvate-lyase (carboxylating) (EC 2.2.1.7, 4.1.3.37), encoded by QQR05824_1.
- NADP + 2-C-methyl-D-erythritol4-phosphate ⇌ H+ + NADPH + 1-deoxy-D-xylulose5-phosphate in the cytosol. 1-Deoxy-D-xylulose-5-phosphate isomeroreductase (EC 1.1.1.267), encoded by QQR06043_1.
- Isopentenyl phosphate ⇌ DMAP in the cytosol. Isopentenyl phosphate isomerase (EC 5.3.3.2), no gene assigned.